AGORA2 Enterococcus faecalis CH136: Glycolysis/gluconeogenesis
Organism: Enterococcus faecalis CH136
30 reactions and 40 genes.

1. 6-phospho-beta-glucosidase, EC 3.2.1.86
   Water + Salicin 6-phosphate → 2-(Hydroxymethyl)phenol + D-Glucose 6-phosphate  (cytosol)
   Genes: UME_RS05970 or UME_RS15790 or UME_RS11240 or UME_RS10455 or UME_RS14895 or UME_RS05965 or UME_RS20295 or UME_RS11850 or UME_RS06060

2. alpha-D-Glucose 6-phosphate ketol-isomerase, EC 5.3.1.9
   D-Glucose 6-phosphate ⇌ beta-D-glucose 6-phosphate  (cytosol)
   Genes: UME_RS11265

3. beta-D-Glucose 6-phosphate ketol-isomerase, EC 5.3.1.9
   beta-D-glucose 6-phosphate ⇌ D-Fructose 6-phosphate  (cytosol)
   Genes: UME_RS11265

4. Phosphofructokinase, EC 2.7.1.11
   ATP + D-Fructose 6-phosphate → ADP + D-Fructose 1,6-bisphosphate + proton  (cytosol)
   Genes: 1158661.3.1010_22.peg

5. Fructose-Bisphosphate Aldolase, EC 4.1.2.13
   D-Fructose 1,6-bisphosphate ⇌ Dihydroxyacetone phosphate + Glyceraldehyde 3-phosphate  (cytosol)
   Genes: 1158661.3.1132_5.peg

6. Triose-Phosphate Isomerase, EC 5.3.1.1
   Dihydroxyacetone phosphate ⇌ Glyceraldehyde 3-phosphate  (cytosol)
   Genes: 1158661.3.1804_45.peg or 1158661.3.2058_45.peg

7. Glyceraldehyde-3-Phosphate Dehydrogenase, EC 1.2.1.12, 1.2.1.59
   Glyceraldehyde 3-phosphate + Nicotinamide adenine dinucleotide + hydrogenphosphate ⇌ 3-Phospho-D-glyceroyl phosphate + proton + Nicotinamide adenine dinucleotide - reduced  (cytosol)

8. Phosphoglycerate Kinase, EC 2.7.2.3
   3-Phospho-D-glycerate + ATP ⇌ 3-Phospho-D-glyceroyl phosphate + ADP  (cytosol)
   Genes: 1158661.3.1805_30.peg

9. Fructose-Bisphosphatase, EC 3.1.3.11
   D-Fructose 1,6-bisphosphate + Water → D-Fructose 6-phosphate + hydrogenphosphate  (cytosol)
   Genes: 1158661.3.1382_9.peg

10. Glucose-6-Phosphate Isomerase, EC 5.3.1.9
   D-Glucose 6-phosphate ⇌ D-Fructose 6-phosphate  (cytosol)
   Genes: 1158661.3.1366_27.peg

11. phosphoglucomutase, EC 5.4.2.2
   beta D-Glucose 1-phosphate ⇌ beta-D-glucose 6-phosphate  (cytosol)
   Genes: UME_RS19210 or UME_RS08975

12. Phosphoglucomutase, EC 5.4.2.2, 5.4.2.5, 5.4.2.8
   D-Glucose 1-phosphate ⇌ D-Glucose 6-phosphate  (cytosol)

13. Salicin 6 phosphate glucohydrolase, EC 3.2.1.86
   Water + Salicin 6-phosphate → 2-(Hydroxymethyl)phenol + beta-D-glucose 6-phosphate  (cytosol)
   Genes: UME_RS05965 or UME_RS14895 or UME_RS10455 or UME_RS05970 or UME_RS11240 or UME_RS15790 or UME_RS11850 or UME_RS06060 or UME_RS20295

14. Arbutin 6-phosphate glucohydrolase, EC 3.2.1.86
   Arbutin 6-phosphate + Water → D-Glucose 6-phosphate + Hydroquinone  (cytosol)
   Genes: UME_RS11240 or UME_RS15790 or UME_RS05970 or UME_RS10455 or UME_RS14895 or UME_RS05965 or UME_RS20295 or UME_RS06060 or UME_RS11850

15. Arbutin 6-phosphate glucohydrolase, EC 3.2.1.86
   Arbutin 6-phosphate + Water → beta-D-glucose 6-phosphate + Hydroquinone  (cytosol)
   Genes: UME_RS10455 or UME_RS14895 or UME_RS05965 or UME_RS05970 or UME_RS11240 or UME_RS15790 or UME_RS11850 or UME_RS06060 or UME_RS20295

16. Acetyl Coenzyme A Synthetase, EC 6.2.1.1
   Acetate + ATP + Coenzyme A → Acetyl-CoA + AMP + Diphosphate  (cytosol)

17. pyruvate dehydrogenase (dihydrolipoamide) reversible, EC 2.3.1.12
   S-Acetyldihydrolipoamide + Coenzyme A ⇌ Acetyl-CoA + dihydrolipoamide  (cytosol)
   Genes: UME_RS10965

18. pyruvate dehydrogenase (dihydrolipoamide dehydrogenase), EC 1.8.1.4
   dihydrolipoamide + Nicotinamide adenine dinucleotide → proton + lipoamide + Nicotinamide adenine dinucleotide - reduced  (cytosol)
   Genes: UME_RS12105 or UME_RS10970 or UME_RS18140

19. alcohol dehydrogenase (ethanol), EC 1.1.1.1, 1.1.1.71
   Ethanol + Nicotinamide adenine dinucleotide ⇌ Acetaldehyde + proton + Nicotinamide adenine dinucleotide - reduced  (cytosol)
   Genes: UME_RS08700 or UME_RS11985

20. 6-phospho-beta-glucosidase, EC 3.2.1.86
   6-Phospho-beta-D-glucosyl-(1,4)-D-glucose + Water → D-Glucose 6-phosphate + D-glucose  (cytosol)
   Genes: UME_RS06060 or UME_RS11850 or UME_RS20295 or UME_RS05965 or UME_RS14895 or UME_RS10455 or UME_RS11240 or UME_RS15790 or UME_RS05970

21. aldose 1-epimerase (glucose), reversible, EC 5.1.3.3
   beta D-glucose ⇌ D-glucose  (cytosol)
   Genes: UME_RS09585 or UME_RS08970

22. Hexokinase (D-Glucose:ATP), EC 2.7.1.1, 2.7.1.2
   ATP + D-glucose → ADP + D-Glucose 6-phosphate + proton  (cytosol)
   Genes: UME_RS17270

23. Enolase, EC 4.2.1.11
   D-Glycerate 2-phosphate ⇌ Water + Phosphoenolpyruvate  (cytosol)
   Genes: 1158661.3.1803_3.peg

24. Pyruvate Kinase, EC 2.7.1.40
   ADP + proton + Phosphoenolpyruvate → ATP + Pyruvate  (cytosol)
   Genes: 1158661.3.1011_36.peg

25. L-Lactate Dehydrogenase, EC 1.1.1.27
   L-lactate + Nicotinamide adenine dinucleotide ⇌ proton + Nicotinamide adenine dinucleotide - reduced + Pyruvate  (cytosol)
   Genes: UME_RS07510 or UME_RS05145

26. Pyruvate,phosphate dikinase., EC 2.7.9.1
   ATP + hydrogenphosphate + Pyruvate → AMP + proton + Phosphoenolpyruvate + Diphosphate  (cytosol)
   Genes: UME_RS09310

27. fructose-1-phosphate kinase, EC 2.7.1.56
   ATP + D-Fructose 1-phosphate → ADP + D-Fructose 1,6-bisphosphate + proton  (cytosol)
   Genes: (UME_RS07770 or UME_RS07890 or UME_RS15520) and (UME_RS07030 or UME_RS15520 or UME_RS07770 or UME_RS12810)

28. ATPD-glucose 6-phosphotransferase, EC 2.7.1.1
   ATP + beta D-glucose → ADP + beta-D-glucose 6-phosphate + proton  (cytosol)
   Genes: UME_RS17270

29. Phosphofructokinase, EC 2.7.1.11
   ATP + D-Tagatose 6-phosphate → ADP + proton + D-Tagatose 1,6-biphosphate  (cytosol)
   Genes: ((UME_RS12810 or UME_RS07770 or UME_RS15520 or UME_RS07030) and (UME_RS07890 or UME_RS15520 or UME_RS07770)) or UME_RS09410

30. Phosphoglycerate Mutase, EC 5.4.2.1, 5.4.2.11, 5.4.2.12
   D-Glycerate 2-phosphate ⇌ 3-Phospho-D-glycerate  (cytosol)
   Genes: 1158661.3.214_33.peg